Metabolic pathways - Mycobacterium tuberculosis CAS/NITR204 (part 1 of 6)
KEGG pathway mtuc01100
Organism: Mycobacterium tuberculosis CAS/NITR204 (Prokaryotes > Bacteria > Actinomycetota > Mycobacterium)
Projected from a reference pathway through KEGG orthologs, so not all of it need apply to this organism.
Class: Pathway map

## beta-Oxidation (module M00087, complete in this genome)
1) Palmitoyl-CoA <=> trans-Hexadec-2-enoyl-CoA. Palmitoyl-CoA + FAD <=> trans-Hexadec-2-enoyl-CoA + FADH2 (R01279, EC 1.3.8.7, 1.3.8.8). Catalysed by acyl-CoA dehydrogenase: J113_00930, J113_01100, J113_01615, J113_21880; long-chain-acyl-CoA dehydrogenase: J113_18920.
2) trans-Hexadec-2-enoyl-CoA <=> (S)-3-Hydroxyhexadecanoyl-CoA. (S)-3-Hydroxyhexadecanoyl-CoA <=> trans-Hexadec-2-enoyl-CoA + H2O (R04738, EC 4.2.1.17). Catalysed by enoyl-CoA hydratase: J113_10265; 3-hydroxyacyl-CoA dehydrogenase / enoyl-CoA hydratase / 3-hydroxybutyryl-CoA epimerase: J113_06010.
3) (S)-3-Hydroxyhexadecanoyl-CoA <=> 3-Oxopalmitoyl-CoA. (S)-3-Hydroxyhexadecanoyl-CoA + NAD+ <=> 3-Oxopalmitoyl-CoA + NADH + H+ (R04737, EC 1.1.1.35). Catalysed by 3-hydroxyacyl-CoA dehydrogenase / enoyl-CoA hydratase / 3-hydroxybutyryl-CoA epimerase: J113_06010.
4) 3-Oxopalmitoyl-CoA <=> Tetradecanoyl-CoA + Acetyl-CoA. Tetradecanoyl-CoA + Acetyl-CoA <=> CoA + 3-Oxopalmitoyl-CoA (R03991, EC 2.3.1.16). Catalysed by acetyl-CoA acyltransferase: J113_24875, J113_19350.
5) Tetradecanoyl-CoA <=> trans-Tetradec-2-enoyl-CoA. Tetradecanoyl-CoA + FAD <=> trans-Tetradec-2-enoyl-CoA + FADH2 (R03990, EC 1.3.8.7, 1.3.8.8). Catalysed by acyl-CoA dehydrogenase: J113_00930, J113_01100, J113_01615, J113_21880; long-chain-acyl-CoA dehydrogenase: J113_18920.
6) trans-Tetradec-2-enoyl-CoA <=> (S)-3-Hydroxytetradecanoyl-CoA. (S)-3-Hydroxytetradecanoyl-CoA <=> trans-Tetradec-2-enoyl-CoA + H2O (R04740, EC 4.2.1.17). Catalysed by enoyl-CoA hydratase: J113_10265; 3-hydroxyacyl-CoA dehydrogenase / enoyl-CoA hydratase / 3-hydroxybutyryl-CoA epimerase: J113_06010.
7) (S)-3-Hydroxytetradecanoyl-CoA <=> 3-Oxotetradecanoyl-CoA. (S)-3-Hydroxytetradecanoyl-CoA + NAD+ <=> 3-Oxotetradecanoyl-CoA + NADH (R04739, EC 1.1.1.35). Catalysed by 3-hydroxyacyl-CoA dehydrogenase / enoyl-CoA hydratase / 3-hydroxybutyryl-CoA epimerase: J113_06010.
8) 3-Oxotetradecanoyl-CoA <=> Lauroyl-CoA + Acetyl-CoA. Lauroyl-CoA + Acetyl-CoA <=> CoA + 3-Oxotetradecanoyl-CoA (R03858, EC 2.3.1.16). Catalysed by acetyl-CoA acyltransferase: J113_24875, J113_19350.
9) Lauroyl-CoA <=> 2-trans-Dodecenoyl-CoA. Lauroyl-CoA + FAD <=> 2-trans-Dodecenoyl-CoA + FADH2 (R03857, EC 1.3.8.7, 1.3.8.8). Catalysed by acyl-CoA dehydrogenase: J113_00930, J113_01100, J113_01615, J113_21880; long-chain-acyl-CoA dehydrogenase: J113_18920.
10) 2-trans-Dodecenoyl-CoA <=> (S)-3-Hydroxydodecanoyl-CoA. (S)-3-Hydroxydodecanoyl-CoA <=> 2-trans-Dodecenoyl-CoA + H2O (R04170, EC 4.2.1.17). Catalysed by enoyl-CoA hydratase: J113_10265; 3-hydroxyacyl-CoA dehydrogenase / enoyl-CoA hydratase / 3-hydroxybutyryl-CoA epimerase: J113_06010.
11) (S)-3-Hydroxydodecanoyl-CoA <=> 3-Oxododecanoyl-CoA. (S)-3-Hydroxydodecanoyl-CoA + NAD+ <=> 3-Oxododecanoyl-CoA + NADH + H+ (R04741, EC 1.1.1.35). Catalysed by 3-hydroxyacyl-CoA dehydrogenase / enoyl-CoA hydratase / 3-hydroxybutyryl-CoA epimerase: J113_06010.
12) 3-Oxododecanoyl-CoA <=> Decanoyl-CoA + Acetyl-CoA. Decanoyl-CoA + Acetyl-CoA <=> CoA + 3-Oxododecanoyl-CoA (R04742, EC 2.3.1.16). Catalysed by acetyl-CoA acyltransferase: J113_24875, J113_19350.
13) Decanoyl-CoA <=> trans-Dec-2-enoyl-CoA. Decanoyl-CoA + FAD <=> trans-Dec-2-enoyl-CoA + FADH2 (R04754, EC 1.3.8.7, 1.3.8.8). Catalysed by acyl-CoA dehydrogenase: J113_00930, J113_01100, J113_01615, J113_21880; long-chain-acyl-CoA dehydrogenase: J113_18920.
14) trans-Dec-2-enoyl-CoA <=> (S)-Hydroxydecanoyl-CoA. (S)-Hydroxydecanoyl-CoA <=> trans-Dec-2-enoyl-CoA + H2O (R04744, EC 4.2.1.17). Catalysed by enoyl-CoA hydratase: J113_10265; 3-hydroxyacyl-CoA dehydrogenase / enoyl-CoA hydratase / 3-hydroxybutyryl-CoA epimerase: J113_06010.
15) (S)-Hydroxydecanoyl-CoA <=> 3-Oxodecanoyl-CoA. Reaction R04743. No gene is listed for this step.
16) 3-Oxodecanoyl-CoA <=> Octanoyl-CoA + Acetyl-CoA. Octanoyl-CoA + Acetyl-CoA <=> CoA + 3-Oxodecanoyl-CoA (R03778, EC 2.3.1.16). Catalysed by acetyl-CoA acyltransferase: J113_24875, J113_19350.
17) Octanoyl-CoA <=> trans-Oct-2-enoyl-CoA. Octanoyl-CoA + FAD <=> trans-Oct-2-enoyl-CoA + FADH2 (R03777, EC 1.3.8.7, 1.3.8.8). Catalysed by acyl-CoA dehydrogenase: J113_00930, J113_01100, J113_01615, J113_21880; long-chain-acyl-CoA dehydrogenase: J113_18920.
18) trans-Oct-2-enoyl-CoA <=> (S)-3-Hydroxyoctanoyl-CoA. (S)-3-Hydroxyoctanoyl-CoA <=> trans-Oct-2-enoyl-CoA + H2O (R04746, EC 4.2.1.17). Catalysed by enoyl-CoA hydratase: J113_10265; 3-hydroxyacyl-CoA dehydrogenase / enoyl-CoA hydratase / 3-hydroxybutyryl-CoA epimerase: J113_06010.
19) (S)-3-Hydroxyoctanoyl-CoA <=> 3-Oxooctanoyl-CoA. (S)-3-Hydroxyoctanoyl-CoA + NAD+ <=> 3-Oxooctanoyl-CoA + NADH + H+ (R04745, EC 1.1.1.35). Catalysed by 3-hydroxyacyl-CoA dehydrogenase / enoyl-CoA hydratase / 3-hydroxybutyryl-CoA epimerase: J113_06010.
20) 3-Oxooctanoyl-CoA <=> Hexanoyl-CoA + Acetyl-CoA. Hexanoyl-CoA + Acetyl-CoA <=> CoA + 3-Oxooctanoyl-CoA (R04747, EC 2.3.1.16). Catalysed by acetyl-CoA acyltransferase: J113_24875, J113_19350.
21) Hexanoyl-CoA <=> trans-Hex-2-enoyl-CoA. Hexanoyl-CoA + FAD <=> trans-Hex-2-enoyl-CoA + FADH2 (R04751, EC 1.3.8.7, 1.3.8.8). Catalysed by acyl-CoA dehydrogenase: J113_00930, J113_01100, J113_01615, J113_21880; long-chain-acyl-CoA dehydrogenase: J113_18920.
22) trans-Hex-2-enoyl-CoA <=> (S)-Hydroxyhexanoyl-CoA. (S)-Hydroxyhexanoyl-CoA <=> trans-Hex-2-enoyl-CoA + H2O (R04749, EC 4.2.1.17). Catalysed by enoyl-CoA hydratase: J113_10265; 3-hydroxyacyl-CoA dehydrogenase / enoyl-CoA hydratase / 3-hydroxybutyryl-CoA epimerase: J113_06010.
23) (S)-Hydroxyhexanoyl-CoA <=> 3-Oxohexanoyl-CoA. (S)-Hydroxyhexanoyl-CoA + NAD+ <=> 3-Oxohexanoyl-CoA + NADH + H+ (R04748, EC 1.1.1.35). Catalysed by 3-hydroxyacyl-CoA dehydrogenase / enoyl-CoA hydratase / 3-hydroxybutyryl-CoA epimerase: J113_06010.
24) 3-Oxohexanoyl-CoA <=> Butanoyl-CoA + Acetyl-CoA. Acetyl-CoA + Butanoyl-CoA <=> CoA + 3-Oxohexanoyl-CoA (R01177, EC 2.3.1.16, 2.3.1.9). Catalysed by acetyl-CoA C-acetyltransferase: J113_01710, J113_07530, J113_12945, J113_24875; acetyl-CoA acyltransferase: J113_24875, J113_19350.
25) Butanoyl-CoA <=> Crotonoyl-CoA. Butanoyl-CoA + FAD <=> FADH2 + Crotonoyl-CoA (R01175, EC 1.3.8.7). Catalysed by acyl-CoA dehydrogenase: J113_00930, J113_01100, J113_01615, J113_21880.
26) Crotonoyl-CoA <=> (S)-3-Hydroxybutanoyl-CoA. (S)-3-Hydroxybutanoyl-CoA <=> Crotonoyl-CoA + H2O (R03026, EC 4.2.1.17). Catalysed by enoyl-CoA hydratase: J113_10265; 3-hydroxyacyl-CoA dehydrogenase / enoyl-CoA hydratase / 3-hydroxybutyryl-CoA epimerase: J113_06010.
27) (S)-3-Hydroxybutanoyl-CoA <=> Acetoacetyl-CoA. (S)-3-Hydroxybutanoyl-CoA + NAD+ <=> Acetoacetyl-CoA + NADH + H+ (R01975, EC 1.1.1.35). Catalysed by 3-hydroxyacyl-CoA dehydrogenase / enoyl-CoA hydratase / 3-hydroxybutyryl-CoA epimerase: J113_06010.
28) Acetoacetyl-CoA <=> Acetyl-CoA. 2 Acetyl-CoA <=> CoA + Acetoacetyl-CoA (R00238, EC 2.3.1.16, 2.3.1.9). Catalysed by acetyl-CoA C-acetyltransferase: J113_01710, J113_07530, J113_12945, J113_24875; acetyl-CoA acyltransferase: J113_24875, J113_19350.

## Valine/isoleucine biosynthesis, pyruvate => valine / 2-oxobutanoate => isoleucine (module M00019, complete in this genome)
1) Pyruvate <=> (S)-2-Acetolactate. (S)-2-Acetolactate + CO2 <=> 2 Pyruvate (R00226, EC 2.2.1.6). Catalysed by acetolactate synthase I/II/III large subunit: J113_24265, J113_24270; acetolactate synthase I/III small subunit: ilvH (J113_20920).
2) (S)-2-Acetolactate <=> 3-Hydroxy-3-methyl-2-oxobutanoic acid (R05071, EC 1.1.1.86). Catalysed by ketol-acid reductoisomerase: J113_20915.
3) 3-Hydroxy-3-methyl-2-oxobutanoic acid => (R)-2,3-Dihydroxy-3-methylbutanoate. (R)-2,3-Dihydroxy-3-methylbutanoate + NADP+ <=> 3-Hydroxy-3-methyl-2-oxobutanoic acid + NADPH + H+ (R04440, EC 1.1.1.86). Catalysed by ketol-acid reductoisomerase: J113_20915.
* Alternative to steps 2-3: (S)-2-Acetolactate => (R)-2,3-Dihydroxy-3-methylbutanoate. (R)-2,3-Dihydroxy-3-methylbutanoate + NADP+ <=> (S)-2-Acetolactate + NADPH + H+ (R04439, EC 1.1.1.86). Catalysed by ketol-acid reductoisomerase: J113_20915.
4) (R)-2,3-Dihydroxy-3-methylbutanoate <=> 3-Methyl-2-oxobutanoic acid. (R)-2,3-Dihydroxy-3-methylbutanoate <=> 3-Methyl-2-oxobutanoic acid + H2O (R04441, EC 4.2.1.9). Catalysed by dihydroxy-acid dehydratase: J113_01340.
5) 3-Methyl-2-oxobutanoic acid <=> L-Valine. L-Valine + 2-Oxoglutarate <=> 3-Methyl-2-oxobutanoic acid + L-Glutamate (R01214, EC 2.6.1.42). Catalysed by branched-chain amino acid aminotransferase: J113_15330.
6) New starting compound: 2-Oxobutanoate <=> (S)-2-Aceto-2-hydroxybutanoate. Pyruvate + 2-Oxobutanoate <=> (S)-2-Aceto-2-hydroxybutanoate + CO2 (R08648, EC 2.2.1.6). Catalysed by acetolactate synthase I/II/III large subunit: J113_24265, J113_24270; acetolactate synthase I/III small subunit: ilvH.
7) (S)-2-Aceto-2-hydroxybutanoate <=> (R)-3-Hydroxy-3-methyl-2-oxopentanoate (R05069, EC 1.1.1.86). Catalysed by ketol-acid reductoisomerase: J113_20915.
8) (R)-3-Hydroxy-3-methyl-2-oxopentanoate => (R)-2,3-Dihydroxy-3-methylpentanoate. (R)-2,3-Dihydroxy-3-methylpentanoate + NADP+ <=> (R)-3-Hydroxy-3-methyl-2-oxopentanoate + NADPH + H+ (R05068, EC 1.1.1.86). Catalysed by ketol-acid reductoisomerase: J113_20915.
9) (R)-2,3-Dihydroxy-3-methylpentanoate <=> (S)-3-Methyl-2-oxopentanoic acid. (R)-2,3-Dihydroxy-3-methylpentanoate <=> (S)-3-Methyl-2-oxopentanoic acid + H2O (R05070, EC 4.2.1.9). Catalysed by dihydroxy-acid dehydratase: J113_01340.
10) (S)-3-Methyl-2-oxopentanoic acid <=> L-Isoleucine. L-Isoleucine + 2-Oxoglutarate <=> (S)-3-Methyl-2-oxopentanoic acid + L-Glutamate (R02199, EC 2.6.1.42). Catalysed by branched-chain amino acid aminotransferase: J113_15330.

## Gluconeogenesis, oxaloacetate => fructose-6P (module M00003, complete in this genome)
1) Oxaloacetate <=> Phosphoenolpyruvate. GTP + Oxaloacetate <=> GDP + Phosphoenolpyruvate + CO2 (R00431, EC 4.1.1.32). Catalysed by phosphoenolpyruvate carboxykinase (GTP): J113_01510. Alternatively: ITP + Oxaloacetate <=> IDP + Phosphoenolpyruvate + CO2 (R00726, EC 4.1.1.32). Catalysed by phosphoenolpyruvate carboxykinase (GTP): J113_01510.
2) Phosphoenolpyruvate <=> 2-Phospho-D-glycerate. 2-Phospho-D-glycerate <=> Phosphoenolpyruvate + H2O (R00658, EC 4.2.1.11). Catalysed by enolase 1/2/3: eno (J113_07200).
3) 2-Phospho-D-glycerate <=> 3-Phospho-D-glycerate (R01518, EC 5.4.2.11). Catalysed by 2,3-bisphosphoglycerate-dependent phosphoglycerate mutase: gpmA (J113_03475).
4) 3-Phospho-D-glycerate <=> 3-Phospho-D-glyceroyl phosphate. ATP + 3-Phospho-D-glycerate <=> ADP + 3-Phospho-D-glyceroyl phosphate (R01512, EC 2.7.2.3). Catalysed by phosphoglycerate kinase: pgk (J113_10020).
5) 3-Phospho-D-glyceroyl phosphate <=> D-Glyceraldehyde 3-phosphate. D-Glyceraldehyde 3-phosphate + Orthophosphate + NAD+ <=> 3-Phospho-D-glyceroyl phosphate + NADH + H+ (R01061, EC 1.2.1.12). Catalysed by glyceraldehyde 3-phosphate dehydrogenase (phosphorylating): J113_10015.
6) D-Glyceraldehyde 3-phosphate <=> Glycerone phosphate (R01015, EC 5.3.1.1). Catalysed by triosephosphate isomerase (TIM): tpiA (J113_10025).
7) Glycerone phosphate + D-Glyceraldehyde 3-phosphate <=> D-Fructose 1,6-bisphosphate. D-Fructose 1,6-bisphosphate <=> Glycerone phosphate + D-Glyceraldehyde 3-phosphate (R01068, EC 4.1.2.13). Catalysed by fructose-bisphosphate aldolase, class II: J113_02600.
8) D-Fructose 1,6-bisphosphate <=> D-Fructose 6-phosphate. D-Fructose 1,6-bisphosphate + H2O <=> D-Fructose 6-phosphate + Orthophosphate (R00762, EC 3.1.3.11). Catalysed by fructose-bisphosphatase: J113_22410.

## Deoxyribonucleotide biosynthesis, ADP/GDP/CDP/UDP => dATP/dGTP/dCTP/dUTP (module M00053, complete in this genome)
1) ADP <=> dADP. dADP + Thioredoxin disulfide + H2O <=> Thioredoxin + ADP (R02017, EC 1.17.4.1). Catalysed by ribonucleoside-diphosphate reductase alpha chain: J113_04090, J113_21255; ribonucleoside-diphosphate reductase beta chain: J113_01620, nrdF1 (J113_13650), nrdF2 (J113_21240).
2) dADP <=> dATP. ATP + dADP <=> ADP + dATP (R01137, EC 2.7.4.6). Catalysed by nucleoside-diphosphate kinase: ndk (J113_16995).
3) New starting compound: GDP <=> dGDP. dGDP + Thioredoxin disulfide + H2O <=> GDP + Thioredoxin (R02019, EC 1.17.4.1). Catalysed by ribonucleoside-diphosphate reductase alpha chain: J113_04090, J113_21255; ribonucleoside-diphosphate reductase beta chain: J113_01620, nrdF1, nrdF2.
4) dGDP <=> dGTP. ATP + dGDP <=> ADP + dGTP (R01857, EC 2.7.4.6). Catalysed by nucleoside-diphosphate kinase: ndk.
5) New starting compound: CDP <=> dCDP. dCDP + Thioredoxin disulfide + H2O <=> Thioredoxin + CDP (R02024, EC 1.17.4.1). Catalysed by ribonucleoside-diphosphate reductase alpha chain: J113_04090, J113_21255; ribonucleoside-diphosphate reductase beta chain: J113_01620, nrdF1, nrdF2.
6) dCDP <=> dCTP. ATP + dCDP <=> ADP + dCTP (R02326, EC 2.7.4.6). Catalysed by nucleoside-diphosphate kinase: ndk.
7) New starting compound: UDP <=> dUDP. dUDP + Thioredoxin disulfide + H2O <=> Thioredoxin + UDP (R02018, EC 1.17.4.1). Catalysed by ribonucleoside-diphosphate reductase alpha chain: J113_04090, J113_21255; ribonucleoside-diphosphate reductase beta chain: J113_01620, nrdF1, nrdF2.
8) dUDP <=> dUTP. ATP + dUDP <=> ADP + dUTP (R02331, EC 2.7.4.6). Catalysed by nucleoside-diphosphate kinase: ndk.

## Pyrimidine deoxyribonucleotide biosynthesis, UDP => dTTP (module M00938, complete in this genome)
1) UDP <=> dUDP. Reaction R02018 (J113_04090, J113_21255, J113_01620, nrdF1, nrdF2), as in step 7 of module M00053.
2) dUDP <=> dUTP. Reaction R02331 (ndk), as in step 8 of module M00053.
3) dUTP <=> dUMP. dUTP + H2O <=> dUMP + Diphosphate (R02100, EC 3.6.1.23). Catalysed by dUTP diphosphatase: dut (J113_18755).
4) dUMP <=> dTMP. dUMP + 5,10-Methylenetetrahydrofolate <=> Dihydrofolate + dTMP (R02101, EC 2.1.1.45). Catalysed by thymidylate synthase: thyA (J113_19170). Alternatively: 5,10-Methylenetetrahydrofolate + dUMP + NADPH + H+ <=> Tetrahydrofolate + dTMP + NADP+ (R06613, EC 2.1.1.148). Catalysed by thymidylate synthase (FAD): thyX (J113_19120).
5) dTMP <=> dTDP. ATP + dTMP <=> ADP + dTDP (R02094, EC 2.7.4.9). Catalysed by dTMP kinase: J113_22655.
6) dTDP <=> dTTP. ATP + dTDP <=> ADP + dTTP (R02093, EC 2.7.4.6). Catalysed by nucleoside-diphosphate kinase: ndk.

## Pyrimidine ribonucleotide biosynthesis, UMP => UDP/UTP,CDP/CTP (module M00052, complete in this genome)
1) UMP <=> UDP. ATP + UMP <=> ADP + UDP (R00158, EC 2.7.4.22). Catalysed by uridylate kinase: pyrH (J113_19985).
2) UDP <=> UTP. ATP + UDP <=> ADP + UTP (R00156, EC 2.7.4.6). Catalysed by nucleoside-diphosphate kinase: ndk.
3) UTP <=> CTP. ATP + UTP + Ammonia <=> ADP + Orthophosphate + CTP (R00571, EC 6.3.4.2). Catalysed by CTP synthase: pyrG (J113_11820). Alternatively: ATP + UTP + L-Glutamine + H2O <=> ADP + Orthophosphate + CTP + L-Glutamate (R00573, EC 6.3.4.2). Catalysed by CTP synthase: pyrG.
4) CTP <=> CDP. ATP + CDP <=> ADP + CTP (R00570, EC 2.7.4.6). Catalysed by nucleoside-diphosphate kinase: ndk.

## Pentose phosphate pathway, oxidative phase, glucose-6P => ribulose-5P (module M00006, complete in this genome)
1) beta-D-Glucose 6-phosphate <=> D-Glucono-1,5-lactone 6-phosphate. beta-D-Glucose 6-phosphate + NADP+ <=> D-Glucono-1,5-lactone 6-phosphate + NADPH + H+ (R02736, EC 1.1.1.363, 1.1.1.49). Catalysed by glucose-6-phosphate 1-dehydrogenase: J113_07865, J113_10100. Alternatively: beta-D-Glucose 6-phosphate + NAD+ <=> D-Glucono-1,5-lactone 6-phosphate + NADH + H+ (R10907, EC 1.1.1.363). Catalysed by glucose-6-phosphate 1-dehydrogenase: J113_07865, J113_10100.
2) D-Glucono-1,5-lactone 6-phosphate <=> 6-Phospho-D-gluconate. D-Glucono-1,5-lactone 6-phosphate + H2O <=> 6-Phospho-D-gluconate (R02035, EC 3.1.1.31). Catalysed by 6-phosphogluconolactonase: J113_10085.
3) 6-Phospho-D-gluconate <=> D-Ribulose 5-phosphate. 6-Phospho-D-gluconate + NADP+ <=> D-Ribulose 5-phosphate + CO2 + NADPH + H+ (R01528, EC 1.1.1.44). Catalysed by 6-phosphogluconate dehydrogenase: J113_07870, J113_12790. Alternatively: 6-Phospho-D-gluconate + NAD+ <=> D-Ribulose 5-phosphate + CO2 + NADH + H+ (R10221, EC 1.1.1.343). Catalysed by 6-phosphogluconate dehydrogenase: J113_07870, J113_12790.

## Adenine ribonucleotide biosynthesis, IMP => ADP,ATP (module M00049, complete in this genome)
1) IMP <=> N6-(1,2-Dicarboxyethyl)-AMP. GTP + IMP + L-Aspartate <=> GDP + Orthophosphate + N6-(1,2-Dicarboxyethyl)-AMP (R01135, EC 6.3.4.4). Catalysed by adenylosuccinate synthase: J113_02565.
2) N6-(1,2-Dicarboxyethyl)-AMP <=> AMP. N6-(1,2-Dicarboxyethyl)-AMP <=> Fumarate + AMP (R01083, EC 4.3.2.2). Catalysed by adenylosuccinate lyase: J113_05475.
3) AMP <=> ADP. ATP + AMP <=> 2 ADP (R00127, EC 2.7.4.3). Catalysed by adenylate kinase: adk (J113_05155).
4) ADP <=> ATP. ATP + NDP <=> ADP + Nucleoside triphosphate (R00331, EC 2.7.4.6). Catalysed by nucleoside-diphosphate kinase: ndk.

## Assimilatory sulfate reduction, sulfate => H2S (module M00176, complete in this genome)
1) Sulfate <=> Adenylyl sulfate. ATP + Sulfate <=> Diphosphate + Adenylyl sulfate (R00529, EC 2.7.7.4). Catalysed by bifunctional enzyme CysN/CysC: J113_08985; sulfate adenylyltransferase subunit 2: J113_08980.
2) Adenylyl sulfate <=> 3'-Phosphoadenylyl sulfate. ATP + Adenylyl sulfate <=> ADP + 3'-Phosphoadenylyl sulfate (R00509, EC 2.7.1.25). Catalysed by bifunctional enzyme CysN/CysC: J113_08985.
3) 3'-Phosphoadenylyl sulfate <=> Sulfite. Thioredoxin + 3'-Phosphoadenylyl sulfate <=> Thioredoxin disulfide + Sulfite + Adenosine 3',5'-bisphosphate (R02021, EC 1.8.4.8). Catalysed by phosphoadenosine phosphosulfate reductase: J113_16650.
4) Sulfite <=> Hydrogen sulfide. Hydrogen sulfide + 6 Oxidized ferredoxin + 3 H2O <=> Sulfite + 6 Reduced ferredoxin + 6 H+ (R00859, EC 1.8.7.1). Catalysed by sulfite reductase (ferredoxin): J113_16645.

## Leucine biosynthesis, 2-oxoisovalerate => 2-oxoisocaproate (module M00432, complete in this genome)
1) 3-Methyl-2-oxobutanoic acid + Acetyl-CoA <=> alpha-Isopropylmalate. alpha-Isopropylmalate + CoA <=> Acetyl-CoA + 3-Methyl-2-oxobutanoic acid + H2O (R01213, EC 2.3.3.13). Catalysed by 2-isopropylmalate synthase: J113_25885.
2) alpha-Isopropylmalate => (2R,3S)-3-Isopropylmalate. alpha-Isopropylmalate <=> 2-Isopropylmaleate + H2O (R03968, EC 4.2.1.33). Catalysed by 3-isopropylmalate/(R)-2-methylmalate dehydratase large subunit: J113_20820; 3-isopropylmalate/(R)-2-methylmalate dehydratase small subunit: leuD (J113_20815). Then: (2R,3S)-3-Isopropylmalate <=> 2-Isopropylmaleate + H2O (R04001, EC 4.2.1.33). Catalysed by 3-isopropylmalate/(R)-2-methylmalate dehydratase large subunit: J113_20820; 3-isopropylmalate/(R)-2-methylmalate dehydratase small subunit: leuD.
3) (2R,3S)-3-Isopropylmalate <=> 4-Methyl-2-oxopentanoate. (2R,3S)-3-Isopropylmalate + NAD+ <=> (2S)-2-Isopropyl-3-oxosuccinate + NADH + H+ (R04426, EC 1.1.1.85). Catalysed by 3-isopropylmalate dehydrogenase: J113_20860. Then: 4-Methyl-2-oxopentanoate + CO2 <=> (2S)-2-Isopropyl-3-oxosuccinate (R01652). Non-enzymatic.

## dTDP-L-Rha biosynthesis, Glc-1P => dTDP-L-Rha (module M00793, complete in this genome)
1) D-Glucose 1-phosphate <=> dTDP-glucose. dTTP + D-Glucose 1-phosphate <=> Diphosphate + dTDP-glucose (R02328, EC 2.7.7.24). Catalysed by glucose-1-phosphate thymidylyltransferase: J113_02405.
2) dTDP-glucose <=> dTDP-4-oxo-6-deoxy-D-glucose. dTDP-glucose <=> dTDP-4-oxo-6-deoxy-D-glucose + H2O (R06513, EC 4.2.1.46). Catalysed by dTDP-glucose 4,6-dehydratase: J113_24240, J113_26420.
3) dTDP-4-oxo-6-deoxy-D-glucose <=> dTDP-4-dehydro-beta-L-rhamnose (R06514, EC 5.1.3.13). Catalysed by dTDP-4-dehydrorhamnose 3,5-epimerase: J113_24245.
4) dTDP-4-dehydro-beta-L-rhamnose <=> dTDP-L-rhamnose. dTDP-L-rhamnose + NADP+ <=> dTDP-4-dehydro-beta-L-rhamnose + NADPH + H+ (R02777, EC 1.1.1.133). Catalysed by dTDP-4-dehydrorhamnose reductase: J113_22795.

## Glycogen biosynthesis, glucose-1P => glycogen/starch (module M00854, complete in this genome)
1) D-Glucose 1-phosphate <=> UDP-glucose. UTP + D-Glucose 1-phosphate <=> Diphosphate + UDP-glucose (R00289, EC 2.7.7.9). Catalysed by UTP--glucose-1-phosphate uridylyltransferase: J113_06965, J113_06970.
2) UDP-glucose <=> Amylose. UDP-glucose + Amylose <=> UDP + Amylose (R00292, EC 2.4.1.11). Catalysed by glycogen synthase: J113_21130.
3) From the substrate of step 1: D-Glucose 1-phosphate <=> ADP-glucose. ATP + D-Glucose 1-phosphate <=> Diphosphate + ADP-glucose (R00948, EC 2.7.7.27). Catalysed by glucose-1-phosphate adenylyltransferase: glgC (J113_08500).
4) ADP-glucose <=> Amylose. Reaction R02421. No gene is listed for this step.
5) Amylose <=> Starch (R02110, EC 2.4.1.18). Catalysed by 1,4-alpha-glucan branching enzyme: J113_09235; 1,4-alpha-glucan branching enzyme: J113_21125.

## Lipoic acid biosynthesis, plants and bacteria, octanoyl-ACP => dihydrolipoyl-E2/H (module M00881, complete in this genome)
1) Octanoyl-[acp] <=> [Lipoyl-carrier protein E2]-N6-octanoyl-L-lysine. Octanoyl-[acp] + Lipoyl-carrier protein E2 <=> [Lipoyl-carrier protein E2]-N6-octanoyl-L-lysine + Acyl-carrier protein (R12427, EC 2.3.1.181). Catalysed by lipoyl(octanoyl) transferase: J113_15390.
2) [Lipoyl-carrier protein E2]-N6-octanoyl-L-lysine <=> Enzyme N6-(dihydrolipoyl)lysine. [Lipoyl-carrier protein E2]-N6-octanoyl-L-lysine + [Fe-S] cluster scaffold protein carrying a [4Fe-4S]2+ cluster + 2 S-Adenosyl-L-methionine + 2 Reduced [2Fe-2S] ferredoxin + 8 H+ <=> Enzyme N6-(dihydrolipoyl)lysine + [Fe-S] cluster scaffold protein + 2 Hydrogen sulfide + 4 Fe2+ + 2 L-Methionine + 2 5'-Deoxyadenosine + 2 Oxidized [2Fe-2S] ferredoxin (R12423, EC 2.8.1.8). Catalysed by lipoyl synthase: J113_15395.
3) From the substrate of step 1: Octanoyl-[acp] <=> [Glycine cleavage system H]-N6-octanoyl-L-lysine. Octanoyl-[acp] + Glycine cleavage system H <=> [Glycine cleavage system H]-N6-octanoyl-L-lysine + Acyl-carrier protein (R12428, EC 2.3.1.181). Catalysed by lipoyl(octanoyl) transferase: J113_15390.
4) [Glycine cleavage system H]-N6-octanoyl-L-lysine <=> Dihydrolipoylprotein. [Glycine cleavage system H]-N6-octanoyl-L-lysine + [Fe-S] cluster scaffold protein carrying a [4Fe-4S]2+ cluster + 2 S-Adenosyl-L-methionine + 2 Reduced [2Fe-2S] ferredoxin + 8 H+ <=> Dihydrolipoylprotein + [Fe-S] cluster scaffold protein + 2 Hydrogen sulfide + 4 Fe2+ + 2 L-Methionine + 2 5'-Deoxyadenosine + 2 Oxidized [2Fe-2S] ferredoxin (R12424, EC 2.8.1.8). Catalysed by lipoyl synthase: J113_15395.

## Proline metabolism (module M00972, complete in this genome)
1) L-Ornithine <=> L-Glutamate 5-semialdehyde. L-Ornithine + 2-Oxoglutarate <=> L-Glutamate 5-semialdehyde + L-Glutamate (R00667, EC 2.6.1.13). Catalysed by ornithine--oxo-acid transaminase: J113_16095.
2) L-Glutamate 5-semialdehyde <=> (S)-1-Pyrroline-5-carboxylate. L-Glutamate 5-semialdehyde <=> (S)-1-Pyrroline-5-carboxylate + H2O (R03314). Non-enzymatic.
3) (S)-1-Pyrroline-5-carboxylate <=> L-Proline. L-Proline + NAD+ <=> (S)-1-Pyrroline-5-carboxylate + NADH + H+ (R01248, EC 1.5.1.2). Catalysed by pyrroline-5-carboxylate reductase: J113_03555. Alternatively: L-Proline + NADP+ <=> (S)-1-Pyrroline-5-carboxylate + NADPH + H+ (R01251, EC 1.5.1.2). Catalysed by pyrroline-5-carboxylate reductase: J113_03555.
4) L-Proline <=> (S)-1-Pyrroline-5-carboxylate. L-Proline + Quinone <=> (S)-1-Pyrroline-5-carboxylate + Hydroquinone (R01253, EC 1.5.5.2). Catalysed by proline dehydrogenase: J113_08335.

## UDP-GlcNAc biosynthesis, prokaryotes, Fru-6P => UDP-GlcNAc (module M00909, complete in this genome)
1) D-Fructose 6-phosphate <=> D-Glucosamine 6-phosphate. L-Glutamine + D-Fructose 6-phosphate <=> L-Glutamate + D-Glucosamine 6-phosphate (R00768, EC 2.6.1.16). Catalysed by glutamine---fructose-6-phosphate transaminase (isomerizing): J113_24060.
2) D-Glucosamine 6-phosphate <=> alpha-D-Glucosamine 1-phosphate. alpha-D-Glucosamine 1-phosphate <=> D-Glucosamine 6-phosphate (R02060, EC 5.4.2.10). Catalysed by phosphoglucosamine mutase: glmM (J113_24095).
3) alpha-D-Glucosamine 1-phosphate <=> N-Acetyl-alpha-D-glucosamine 1-phosphate. Acetyl-CoA + alpha-D-Glucosamine 1-phosphate <=> CoA + N-Acetyl-alpha-D-glucosamine 1-phosphate (R05332, EC 2.3.1.157). Catalysed by bifunctional UDP-N-acetylglucosamine pyrophosphorylase / glucosamine-1-phosphate N-acetyltransferase: glmU (J113_07150).
4) N-Acetyl-alpha-D-glucosamine 1-phosphate <=> UDP-N-acetyl-alpha-D-glucosamine. UTP + N-Acetyl-alpha-D-glucosamine 1-phosphate <=> Diphosphate + UDP-N-acetyl-alpha-D-glucosamine (R00416, EC 2.7.7.23). Catalysed by bifunctional UDP-N-acetylglucosamine pyrophosphorylase / glucosamine-1-phosphate N-acetyltransferase: glmU.

## C10-C20 isoprenoid biosynthesis, bacteria (module M00364, complete in this genome)
1) Dimethylallyl diphosphate + Isopentenyl diphosphate <=> Geranyl diphosphate. Dimethylallyl diphosphate + Isopentenyl diphosphate <=> Diphosphate + Geranyl diphosphate (R01658, EC 2.5.1.1). Catalysed by geranylgeranyl diphosphate synthase, type I: J113_06945, J113_15090, J113_23675, J113_23785.
2) Geranyl diphosphate + Isopentenyl diphosphate <=> trans,trans-Farnesyl diphosphate. Geranyl diphosphate + Isopentenyl diphosphate <=> Diphosphate + trans,trans-Farnesyl diphosphate (R02003, EC 2.5.1.10). Catalysed by geranylgeranyl diphosphate synthase, type I: J113_06945, J113_15090, J113_23675, J113_23785.
3) trans,trans-Farnesyl diphosphate + Isopentenyl diphosphate <=> Geranylgeranyl diphosphate. trans,trans-Farnesyl diphosphate + Isopentenyl diphosphate <=> Diphosphate + Geranylgeranyl diphosphate (R02061, EC 2.5.1.29). Catalysed by geranylgeranyl diphosphate synthase, type I: J113_06945, J113_15090, J113_23675, J113_23785.

## Acylglycerol degradation (module M00098, complete in this genome)
1) Triacylglycerol <=> 1,2-Diacyl-sn-glycerol. Triacylglycerol + H2O <=> 1,2-Diacyl-sn-glycerol + Fatty acid (R02250, EC 3.1.1.3). Catalysed by triacylglycerol lipase: J113_21615.
2) 1,2-Diacyl-sn-glycerol <=> 1-Acylglycerol. 1,2-Diacyl-sn-glycerol + H2O <=> 1-Acylglycerol + Fatty acid (R02687, EC 3.1.1.3). Catalysed by triacylglycerol lipase: J113_21615.
3) 1-Acylglycerol <=> Glycerol. 1-Acylglycerol + H2O <=> Glycerol + Fatty acid (R01351, EC 3.1.1.23). Catalysed by acylglycerol lipase: J113_01310.

## GDP-D-Rha biosynthesis, GDP-Man => GDP-D-Rha (module M01018, complete in this genome)
1) GDP-mannose <=> GDP-4-dehydro-6-deoxy-D-mannose. GDP-mannose <=> GDP-4-dehydro-6-deoxy-D-mannose + H2O (R00888, EC 4.2.1.47). Catalysed by GDPmannose 4,6-dehydratase: J113_10565.
2) GDP-4-dehydro-6-deoxy-D-mannose <=> GDP-6-deoxy-D-mannose. GDP-6-deoxy-D-mannose + NAD+ <=> GDP-4-dehydro-6-deoxy-D-mannose + NADH + H+ (R03397, EC 1.1.1.281). Catalysed by GDP-4-dehydro-6-deoxy-D-mannose reductase: J113_00800. Alternatively: GDP-6-deoxy-D-mannose + NADP+ <=> GDP-4-dehydro-6-deoxy-D-mannose + NADPH + H+ (R03399, EC 1.1.1.281). Catalysed by GDP-4-dehydro-6-deoxy-D-mannose reductase: J113_00800.

## Cysteine biosynthesis, serine => cysteine (module M00021, complete in this genome)
1) L-Serine <=> O-Acetyl-L-serine. L-Serine + Acetyl-CoA <=> O-Acetyl-L-serine + CoA (R00586, EC 2.3.1.30). Catalysed by serine O-acetyltransferase: J113_16190.
2) O-Acetyl-L-serine + Hydrogen sulfide <=> L-Cysteine. O-Acetyl-L-serine + Hydrogen sulfide <=> L-Cysteine + Acetate (R00897, EC 2.5.1.47). Catalysed by cysteine synthase: J113_25730.

## Phosphate acetyltransferase-acetate kinase pathway, acetyl-CoA => acetate (module M00579, complete in this genome)
1) Acetyl-CoA <=> Acetyl phosphate. Acetyl-CoA + Orthophosphate <=> CoA + Acetyl phosphate (R00230, EC 2.3.1.8). Catalysed by phosphate acetyltransferase: J113_02910.
2) Acetyl phosphate <=> Acetate. ATP + Acetate <=> ADP + Acetyl phosphate (R00315, EC 2.7.2.1). Catalysed by acetate kinase: J113_02915.

## UDP-Galf biosynthesis, UDP-Glc => UDP-Galf (module M01004, complete in this genome)
1) UDP-glucose <=> UDP-alpha-D-galactose (R00291, EC 5.1.3.2). Catalysed by UDP-glucose 4-epimerase: J113_25385.
2) UDP-alpha-D-galactose <=> UDP-alpha-D-galactofuranose (R00505, EC 5.4.99.9). Catalysed by UDP-galactopyranose mutase: J113_26675.

## Pentose phosphate pathway (Pentose phosphate cycle) (module M00004, partly present)
1) beta-D-Glucose 6-phosphate <=> D-Glucono-1,5-lactone 6-phosphate. Reaction R02736 (J113_07865, J113_10100), as in step 1 of module M00006. Alternatively: Reaction R10907 (J113_07865, J113_10100), as in step 1 of module M00006.
2) D-Glucono-1,5-lactone 6-phosphate <=> 6-Phospho-D-gluconate. Reaction R02035 (J113_10085), as in step 2 of module M00006.
3) 6-Phospho-D-gluconate <=> D-Ribulose 5-phosphate. Reaction R01528 (J113_07870, J113_12790), as in step 3 of module M00006. Alternatively: Reaction R10221 (J113_07870, J113_12790), as in step 3 of module M00006.
4) D-Ribulose 5-phosphate <=> D-Xylulose 5-phosphate (R01529, EC 5.1.3.1). Catalysed by ribulose-phosphate 3-epimerase: J113_09820.
5) From the product of step 3: D-Ribulose 5-phosphate <=> D-Ribose 5-phosphate. Reaction R01056. No gene is listed for this step.
6) D-Ribose 5-phosphate + D-Xylulose 5-phosphate <=> Sedoheptulose 7-phosphate + D-Glyceraldehyde 3-phosphate. Sedoheptulose 7-phosphate + D-Glyceraldehyde 3-phosphate <=> D-Ribose 5-phosphate + D-Xylulose 5-phosphate (R01641, EC 2.2.1.1). Catalysed by transketolase: J113_10110.
7) Sedoheptulose 7-phosphate + D-Glyceraldehyde 3-phosphate <=> D-Erythrose 4-phosphate + D-Fructose 6-phosphate (R08575, EC 2.2.1.2). Catalysed by transaldolase: J113_10105.
8) D-Erythrose 4-phosphate + D-Xylulose 5-phosphate <=> D-Fructose 6-phosphate + D-Glyceraldehyde 3-phosphate. D-Fructose 6-phosphate + D-Glyceraldehyde 3-phosphate <=> D-Erythrose 4-phosphate + D-Xylulose 5-phosphate (R01067, EC 2.2.1.1). Catalysed by transketolase: J113_10110.
9) D-Fructose 6-phosphate <=> alpha-D-Glucose 6-phosphate. alpha-D-Glucose 6-phosphate <=> D-Fructose 6-phosphate (R13199, EC 5.3.1.9). Catalysed by glucose-6-phosphate isomerase: pgi (J113_06615).
10) alpha-D-Glucose 6-phosphate <=> beta-D-Glucose 6-phosphate (R02739, EC 5.3.1.9). Catalysed by glucose-6-phosphate isomerase: pgi.

## Tetrahydrofolate biosynthesis, GTP => THF (module M00126, partly present)
1) GTP <=> Formamidopyrimidine nucleoside triphosphate. GTP + H2O <=> Formamidopyrimidine nucleoside triphosphate (R00428, EC 3.5.4.16). Catalysed by GTP cyclohydrolase IA: folE (J113_25255).
